thioredoxin pathway in an organism or community that the file does not name
Subsystem of filtered-Reactions.tbl (DriesClose/Validation-PaRMMoSaHN), a genome-scale metabolic model of an organism or community that the file does not name. It holds 3 reactions and 3 genes.

reaction | equation | compartment | EC | gene rule | PMID
NADPH:oxidized-thioredoxin oxidoreductase | H+ + NADPH + trdox => NADP + trdrd | cytosol | 1.8.1.9, 1.6.4.5 | HFBJIN_00780 or HFBJIN_13820 or HFBJIN_17295 | -
L-cysteine,glutathione:NADP+ oxidoreductase (disulfide-forming) | NADPH + S-Glutathionyl-L-cysteine => NADP + L-Cysteine + GSH | cytosol | 1.8.1.9, 1.6.4.5 | HFBJIN_00780 or HFBJIN_13820 or HFBJIN_17295 | -
methaneselenol:NADP+ oxidoreductase | 2 H+ + 2 NADPH + Methylselenic acid => 2 H2O + 2 NADP + Methaneselenol | cytosol | 1.8.1.9, 1.6.4.5 | HFBJIN_00780 or HFBJIN_13820 or HFBJIN_17295 | -

Genes: HFBJIN_00780, HFBJIN_13820, HFBJIN_17295